One subsystem of AGORA2 Fusobacterium nucleatum subsp polymorphum F0401, a genome-scale metabolic model of Fusobacterium nucleatum subsp polymorphum F0401, version 2.01: 4 reactions and 4 genes.

reaction | equation | compartment | EC | gene rule | PMID
Retinol Dehydrogenase (All-Trans) | NAD+ + All-trans-Retinol <=> H+ + NADH + All-trans-Retinal | cytosol | 1.1.1.1, 1.1.1.105 | HMPREF9369_RS03685 | -
Retinol Isomerase (11-Cis) | All-trans-Retinol <=> 11-cis-retinol | cytosol | 5.2.1.7 | WP_008701560.1 | -
Long-Chain-Alcohol O-Fatty-Acyltransferase | Palmitoyl-CoA (n-C16:0CoA) + 11-cis-retinol <=> 11-Cis-Retinyl-Palmitate + CoA | cytosol | 2.3.1.75, 2.3.1.76, 2.3.1.135 | WP_008700866.1 or HMPREF9369_RS08135 | -
Acyl-CoA:retinol O-acyltransferase | Acyl coenzyme A + All-trans-Retinol <=> Retinyl Ester + CoA + H+ | cytosol | - | HMPREF9369_RS08135 or WP_008700866.1 | -

Subsystem: Vitamin A metabolism